One subsystem of 1196159.3 (emmamglass/PATHGENN), a genome-scale metabolic model of Listeria monocytogenes serotype 4b str. 81-0558: 3 reactions and 2 genes.
The model file names no subsystems; reactions are grouped by the subsystem or pathway that their identifiers have in BiGG, VMH, KEGG or MetaCyc, so a group may be only a fragment of its pathway.
Identifiers like vir:X953_15095 are KEGG genes, often of other species, which seem to stand in for this genome's matching genes.

1. Estrone 3-sulfate sulfohydrolase, EC 3.1.6.1, 3.1.6.2
   Estrone 3-sulfate + H2O => Estrone + Sulfate + H+  (cytosol)
   Genes: vir:X953_15095

2. 5alpha-pregnane-3,20-dione:NADP+ 5-oxidoreductase, EC 1.3.1.22, 1.3.1.30
   5alpha-Pregnane-3,20-dione + NADP <=> Progesterone + NADPH + H+  (cytosol)
   Genes: lla:L176238

3. 5alpha-Dihydrodeoxycorticosterone:NADP+ 5-oxidoreductase, EC 1.3.1.30
   DOC + NADPH + H+ <=> Allopregnane-21-ol-3,20-dione + NADP  (cytosol)
   Genes: lla:L176238

Subsystem: Steroid hormone biosynthesis